AGORA2 Escherichia coli DEC11A: Tyrosine metabolism
Organism: Escherichia coli DEC11A
19 reactions and 32 genes.

- 3,4-Dihydroxymandelaldehyde + H+ + NADH ⇌ 3,4-Dihydroxyphenylethyleneglycol + NAD+ in the cytosol. 3, 4-Dihydroxyphenylethyleneglycol:NAD+ Oxidoreductase (EC 1.1.1.1), encoded by BE91_RS22990 or WP_000855625.1 or WP_000737339.1 or BE91_RS17340 or BE91_RS01380 or WP_001434662.1 or BE91_RS15995 or BE91_RS04780.
- 3-Hydroxyphenylacetate + H+ + NADH + O2 → (3,4-dihydroxyphenyl)acetate + H2O + NAD+ in the cytosol. 3-Hydroxyphenylacetate,NADH:oxygen oxidoreductase (3-hydroxylating) (EC 1.14.13.3), encoded by BE91_RS00990.
- (3,4-dihydroxyphenyl)acetate + O2 → 5-Carboxymethyl-2-hydroxymuconate semialdehyde + H+ in the cytosol. 3,4-dihydroxyphenylacetate 2,3-dioxygenase (EC 1.13.11.15), encoded by (BE91_RS00960 or WP_000516990.1) or (BE91_RS00960 or WP_000516990.1).
- 5-Carboxymethyl-2-hydroxymuconate semialdehyde + H2O + NAD+ → 5-Carboxymethyl-2-hydroxymuconate + 2 H+ + NADH in the cytosol. 4 carboxy 2 hydroxymuconate 6 semialdehyde dehydrogenase (EC 1.1.1.312), encoded by WP_000757512.1 or BE91_RS00955.
- 5-Carboxymethyl-2-hydroxymuconate ⇌ 5-Carboxy-2-oxohept-3-enedioate in the cytosol. 5 carboxymethyl 2 hydroxymuconate delta isomerase (EC 5.3.3.10), encoded by BE91_RS00965.
- 5-Carboxy-2-oxohept-3-enedioate + H+ → 2-Hydroxyhepta-2-4-dienedioate + CO2 in the cytosol. 5 carboxy 2 oxohept 3 enedioate decarboxylation (EC 4.1.1.68), encoded by BE91_RS00950.
- 2-Hydroxyhepta-2-4-dienedioate ⇌ 2-Oxohept-3-ene-1,7-dioate in the cytosol. 2-hydroxyhepta-2,4-diene-1,7-dioate isomerase (EC 4.1.1.68), encoded by BE91_RS00950 or WP_000679095.1.
- 2-Oxohept-3-ene-1,7-dioate + H2O → 2,4-Dihydroxyhept-2-enedioate in the cytosol. 2-oxo-hept-3-ene-1,7-dioate hydratase (EC 4.2.1.-), encoded by WP_000459750.1 or BE91_RS00970.
- 2,4-Dihydroxyhept-2-enedioate → Pyruvate + Succinic semialdehyde in the cytosol. 2,4-dihydroxyhept-2-ene-1,7-dioic acid aldolase (EC 4.1.2.52), encoded by BE91_RS00975.
- L-Arogenate + NAD+ ⇌ CO2 + NADH + L-tyrosine in the cytosol. Arogenate dehydrogenase (NAD+) (EC 1.3.1.43), encoded by 868186.3.3009_10_23.peg.
- S-Adenosyl-L-methionine + NADPH + L-tyrosine ⇌ 5-Deoxyadenosine + H+ + Iminoglycine + L-methionine + NADP+ + p-Cresol in the cytosol. 2-iminoacetate synthase, encoded by 868186.3.4607.peg.
- 2-Oxoglutarate + L-tyrosine ⇌ 3-(4-hydroxyphenyl)pyruvate + L-glutamate in the cytosol. Tyrosine Transaminase (EC 2.6.1.1, 2.6.1.5, 2.6.1.57, 2.6.1.9), encoded by 868186.3.1761_21.peg or 868186.3.2396_20.peg or 868186.3.4677_16.peg or 868186.3.4986_21.peg or 868186.3.962_21.peg.
- 3-(4-hydroxyphenyl)pyruvate + O2 → CO2 + homogentisate in the cytosol. 4-Hydroxyphenylpyruvate:Oxygen Oxidoreductase (EC 1.13.11.27), encoded by BE91_RS01660 or BE91_RS01660.
- 2 3-(4-hydroxyphenyl)pyruvate + O2 → 2 4-hydroxyphenylacetate + 2 CO2 in the cytosol. 4-Hydroxyphenylpyruvate:oxygen oxidoreductase (decarboxylating), encoded by WP_000815362.1.
- 4-hydroxyphenylacetate + H+ + NADH + O2 → (3,4-dihydroxyphenyl)acetate + H2O + NAD+ in the cytosol. 4-hydroxyphenylacetate,nadh[c]:oxygen oxidoreductase (3-hydroxylating) (EC 1.14.13.3), encoded by BE91_RS00990.
- Maleylpyruvate ⇌ 3-Fumarylpyruvate in the cytosol. 3-Maleylpyruvate cis-trans-isomerase, encoded by WP_000969363.1 or WP_000861334.1.
- NAD+ + Prephenate → 3-(4-hydroxyphenyl)pyruvate + CO2 + NADH in the cytosol. prephenate dehydrogenase (EC 1.3.1.12), encoded by 868186.3.3009_10_23.peg.
- NADP+ + Prephenate → 3-(4-hydroxyphenyl)pyruvate + CO2 + NADPH in the cytosol. PrephenateNADP+ oxidoreductase(decarboxylating) (EC 1.3.1.13), encoded by BE91_RS10350.
- H2O + O2 + Tyramine → (4-hydroxyphenyl)acetaldehyde + Hydrogen peroxide + Ammonium in the cytosol. Tyramine:Oxygen Oxidoreductase (Deaminating) (Flavin-Containing) (Cytosol) (EC 1.4.3.21, 1.4.3.4, 1.4.9.2, 1.4.99.4), encoded by BE91_RS16410.

Genes: 868186.3.4607.peg, BE91_RS22990, WP_000855625.1, WP_000737339.1, BE91_RS17340, BE91_RS01380, WP_001434662.1, BE91_RS15995, BE91_RS04780, BE91_RS01660, WP_000815362.1, BE91_RS00990, WP_000757512.1, BE91_RS00955, BE91_RS00950, BE91_RS00965, BE91_RS00975, BE91_RS00960, WP_000516990.1, WP_000679095.1, 868186.3.3009_10_23.peg, WP_000969363.1, WP_000861334.1, WP_000459750.1, BE91_RS00970, BE91_RS10350, BE91_RS16410, 868186.3.1761_21.peg, 868186.3.2396_20.peg, 868186.3.4677_16.peg, 868186.3.4986_21.peg, 868186.3.962_21.peg